agita_genomic (mishakula-group/Dechloromonas_agitata_GSM): conversion of succinate to propanoate
Organism: an organism or community that the file does not name
3 reactions and 5 genes.

reaction | equation | compartment | EC | gene rule | PMID
MMM2: (R)-Methylmalonyl-CoA CoA-carbonylmutase | L-methylmalonyl-CoA-c0 <-> Succinyl-CoA-c0 | cytosol | 5.4.99.2 | NZ_KI912532_1_1102916_1105012 | -
rxn09174_c0: Propanoyl-CoA: succinate CoA-transferase | Succinate-c0 + Propionyl-CoA-c0 <-> Succinyl-CoA-c0 + Propionate | cytosol | 2.8.3.27 | NZ_KI912532_1_2319386_2317923 | -
rxn15539_c0: methylmalonyl-CoA carboxy-lyase | H+-c0 + L-methylmalonyl-CoA-c0 -> CO2-c0 + Propionyl-CoA-c0 | cytosol | 4.1.1.9 | NZ_KI912532_1_1106074_1107603 or NZ_KI912532_1_2701574_2702806 or NZ_KI912532_1_789041_790645 | -